Cardiolipin Biosynthesis CL(16:1(9Z)/18:1(11Z)/16:1(9Z)/22:6(4Z,7Z,10Z,13Z,16Z,19Z)) (SMP0093113, PW094134)

Organism: Rattus norvegicus
Category: Metabolic

Summary:
Cardiolipin (CL) is an important component of the inner mitochondrial membrane where it constitutes about 20% of the total lipid composition. It is essential for the optimal function of numerous enzymes that are involved in mitochondrial energy metabolism (Wikipedia). Cardiolipin biosynthesis occurs mainly in the mitochondria, but there also exists an alternative synthesis route for CDP-diacylglycerol that takes place in the endoplasmic reticulum. This second route may supplement this pathway. All membrane-localized enzymes are coloured dark green in the image. First, dihydroxyacetone phosphate (or glycerone phosphate) from glycolysis is used by the cytosolic enzyme glycerol-3-phosphate dehydrogenase [NAD(+)] to synthesize sn-glycerol 3-phosphate. Second, the mitochondrial outer membrane enzyme glycerol-3-phosphate acyltransferase esterifies an acyl-group to the sn-1 position of sn-glycerol 3-phosphate to form 1-acyl-sn-glycerol 3-phosphate (lysophosphatidic acid or LPA). Third, the enzyme 1-acyl-sn-glycerol-3-phosphate acyltransferase converts LPA into phosphatidic acid (PA or 1,2-diacyl-sn-glycerol 3-phosphate) by esterifying an acyl-group to the sn-2 position of the glycerol backbone. PA is then transferred to the inner mitochondrial membrane to continue cardiolipin synthesis. Fourth, magnesium-dependent phosphatidate cytidylyltransferase catalyzes the conversion of PA into CDP-diacylglycerol. Fifth, CDP-diacylglycerol--glycerol-3-phosphate 3-phosphatidyltransferase synthesizes phosphatidylglycerophosphate (PGP). Sixth, phosphatidylglycerophosphatase and protein-tyrosine phosphatase dephosphorylates PGP to form phosphatidylglycerol (PG). Last, cardiolipin synthase catalyzes the synthesis of cardiolipin by transferring a phosphatidyl group from a second CDP-diacylglycerol to PG. It requires a divalent metal cation cofactor.

Proteins:
Phosphatidate cytidylyltransferase (Cds2, G3V8W2); Phosphatidylglycerophosphatase and protein-tyrosine phosphatase 1 (Ptpmt1, G3V7B6); CDP-diacylglycerol--glycerol-3-phosphate 3-phosphatidyltransferase (Pgs1, D4A5W8); Cardiolipin synthase (CMP-forming) (Crls1, Q5U2V5); Glycerol-3-phosphate dehydrogenase [NAD(+)] (Gpd1l, D3ZAP9); Glycerol-3-phosphate acyltransferase 2, mitochondrial (Gpat2, D3ZI76); 1-acylglycerol-3-phosphate O-acyltransferase 1

Metabolites:
CDP-DG(16:1(9Z)/18:1(11Z)); CDP-DG(16:1(9Z)/22:6(4Z,7Z,10Z,13Z,16Z,19Z)); CL(16:1(9Z)/18:1(11Z)/16:1(9Z)/22:6(4Z,7Z,10Z,13Z,16Z,19Z)); Coenzyme A; Cytidine monophosphate; Cytidine triphosphate; Dihydroxyacetone phosphate; Glycerol 3-phosphate; Hydrogen Ion; LPA(16:1(9Z)/0:0); NAD; NADH; PA(16:1(9Z)/18:1(11Z)); PG(16:1(9Z)/18:1(11Z)); PGP(16:1(9Z)/18:1(11Z)); Palmitoleyl-CoA; Phosphate; Pyrophosphate; Water; cis-Vaccenoyl-CoA

Steps:
1. NADH + Dihydroxyacetone phosphate + Hydrogen Ion => NAD + Glycerol 3-phosphate; catalysed by Glycerol-3-phosphate dehydrogenase [NAD(+)], cytoplasmic (Gpd1l)
2. Palmitoleyl-CoA + Glycerol 3-phosphate => Coenzyme A + LPA(16:1(9Z)/0:0); catalysed by Glycerol-3-phosphate acyltransferase 2, mitochondrial (Gpat2)
3. LPA(16:1(9Z)/0:0) + cis-Vaccenoyl-CoA => Coenzyme A + PA(16:1(9Z)/18:1(11Z)); catalysed by 1-acylglycerol-3-phosphate O-acyltransferase 1
4. Transport: PA(16:1(9Z)/18:1(11Z)) [Mitochondrial Outer Membrane] => PA(16:1(9Z)/18:1(11Z)) [Mitochondrial Inner Membrane]
5. PA(16:1(9Z)/18:1(11Z)) + Cytidine triphosphate => CDP-DG(16:1(9Z)/18:1(11Z)) + Pyrophosphate; catalysed by Phosphatidate cytidylyltransferase (Cds2); EC 2.7.7.41
6. CDP-DG(16:1(9Z)/18:1(11Z)) + Glycerol 3-phosphate => Cytidine monophosphate + PGP(16:1(9Z)/18:1(11Z)); catalysed by CDP-diacylglycerol--glycerol-3-phosphate 3-phosphatidyltransferase (Pgs1); EC 2.7.8.5
7. Water + PGP(16:1(9Z)/18:1(11Z)) => PG(16:1(9Z)/18:1(11Z)) + Phosphate; catalysed by Phosphatidylglycerophosphatase and protein-tyrosine phosphatase 1 (Ptpmt1)
8. CDP-DG(16:1(9Z)/22:6(4Z,7Z,10Z,13Z,16Z,19Z)) + PG(16:1(9Z)/18:1(11Z)) => Cytidine monophosphate + CL(16:1(9Z)/18:1(11Z)/16:1(9Z)/22:6(4Z,7Z,10Z,13Z,16Z,19Z)); catalysed by Cardiolipin synthase (CMP-forming) (Crls1)

Linked pathways:
Glycolysis via Dihydroxyacetone phosphate